KBase model GCF_000157895.3, a genome-scale metabolic model of Mycobacterium kansasii ATCC 12478: subsystems with one or two reactions
The model file names no subsystems; reactions are grouped by the subsystem or pathway that their identifiers have in BiGG, VMH, KEGG or MetaCyc, so a group may be only a fragment of its pathway.

Cysteine Metabolism
- H2O + ATP + GTP + Sulfate <=> Phosphate + PPi + GDP + H+ + APS in the cytosol. Sulfate adenyltransferase, encoded by cysC [MKAN_RS06230] and cysD [MKAN_RS06235].
- H2S2O3 + O-Acetyl-L-serine + trdrd => Acetate + H+ + Sulfite + L-Cysteine + trdox in the cytosol. O3-acetyl-L-serine:thiosulfate 2-amino-2-carboxyethyltransferase (reducing, L-cysteine-forming) (EC 2.5.1.47, 2.5.1.49), encoded by MKAN_RS09740 and cysK [MKAN_RS04465].

(aminomethyl)phosphonate degradation
- H2O + PPi => 2 Phosphate + H+ in the cytosol. diphosphate phosphohydrolase (EC 3.6.1.1), encoded by MKAN_RS11965.

Tyrosine metabolism
- H+ + 5-Carboxy-2-oxohept-3-enedioate => CO2 + 2-Hydroxyhepta-2,4-dienedioate in the cytosol. 5-Oxopent-3-ene-1,2,5-tricarboxylate carboxy-lyase (EC 4.1.1.68), encoded by MKAN_RS22515.
- 2-Hydroxyhepta-2,4-dienedioate => 2-Oxohept-3-enedioate in the cytosol. rxn02885 (EC 5.3.2.M1, 5.3.3.-), encoded by MKAN_RS22515.

Methionine Metabolism
- L-Serine + Homocysteine <=> H2O + Cystathionine in the cytosol. L-Serine hydro-lyase (adding homocysteine) (EC 4.2.1.22), encoded by MKAN_RS07755.

Ascorbate and aldarate metabolism
- O2 + L-Gulonolactone => H2O2 + L-xylo-Hexulonolactone in the cytosol. L-gulono-1,4-lactone:oxygen 2-oxidoreductase (EC 1.1.3.8), encoded by MKAN_RS00060.
- L-Ascorbate + H+ <=> L-xylo-Hexulonolactone in the cytosol. rxn00449 (EC 1.1.3.8), encoded by MKAN_RS00060.

Amino acids and related molecules
- H2O + D-O-Phosphoserine => Phosphate + D-Serine in the cytosol. D-O-Phosphoserine phosphohydrolase (EC 3.1.3.3), encoded by MKAN_RS12430.

Polycyclic aromatic hydrocarbon degradation
- NADH + O2 + 2 H+ + 1-Hydroxy-2-naphthoate => H2O + NAD + CO2 + 1,2-Naphthalenediol in the cytosol. 1-hydroxy-2-naphthoate,NADH:oxygen oxidoreductase (2-hydroxylating, decarboxylating) (EC 1.14.13.1, 1.14.13.135), encoded by MKAN_RS12995 and MKAN_RS03680.

Transport, Vacuolar
- H2O [cytosol] => H2O [extracellular space]. H2Ot5, no gene assigned.

Purine and Pyrimidine Biosynthesis
- S-Dihydroorotate + Menaquinone 8 => Orotate + Menaquinol 8 in the cytosol. dihydroorotic acid (menaquinone-8) (EC 1.3.3.1), encoded by MKAN_RS02335.

Transport, extracellular
- Ca2+ [cytosol] + H+ [extracellular space] <=> Ca2+ [extracellular space] + H+ [cytosol]. calcium transport in/out via proton antiporter (EC 2.A.19.-.-), encoded by MKAN_RS26615.

Cyanoamino acid metabolism
- L-Glutamate + L-3-Cyanoalanine <=> H2O + gamma-Glutamyl-beta-cyanoalanine in the cytosol. (5-Glutamyl)-peptide:amino-acid 5-glutamyltransferase (EC 2.3.2.2), encoded by MKAN_RS10665 and MKAN_RS10670.

Vitamin B12 metabolism
- 0.5 O2 + H+ + Precorrin 3A <=> Precorrin 3B in the cytosol. Precorrin 3A + Oxygen <=> Precorrin 3B, encoded by cobG [MKAN_RS01775].

Teichoic acid biosynthesis
- Isopentenyldiphosphate + all-trans-Hexaprenyl diphosphate => PPi + H+ + all-trans-Heptaprenyl diphosphate in the cytosol. trans-hexaprenyltranstransferase (EC 2.5.1.-, 2.5.1.30), encoded by grcC1 [MKAN_RS17995].

superpathway of phospholipid biosynthesis I (bacteria)
- Glycerol-3-phosphate + strcoa => CoA + 1-octadecanoyl-sn-glycerol 3-phosphate in the cytosol. acyl-CoA:sn-glycerol-3-phosphate 1-O-acyltransferase (EC 2.3.1.15), encoded by MKAN_RS26435 and MKAN_RS05320.

Peptidoglycan Metabolism
- ATP + NH3 + Undecaprenyl-diphospho-N-acetylmuramoyl-(N-acetylglucosamine)-L-alanyl-D-glutamyl-L-lysyl-D-alanyl-D-alanine => ADP + Phosphate + H+ + Undecaprenyl-diphospho-N-acetylmuramoyl-(N-acetylglucosamine)-L-alanyl-D-glutaminyl-L-lysyl-D-alanyl-D-alanine in the cytosol. Undecaprenyl-diphospho-N-acetylmuramoyl-(N-acetylglucosamine)- (EC 6.3.1.2), encoded by glnA [MKAN_RS02975] and glnA [MKAN_RS02995].

Pentose and glucuronate interconversions
- UTP + Glucose-1-phosphate <=> PPi + UDP-glucose in the cytosol. UTP:alpha-D-glucose-1-phosphate uridylyltransferase (EC 2.7.7.9), encoded by MKAN_RS08425.

L-idonate degradation
- NADP + GLCN <=> NADPH + H+ + 5-Dehydrogluconate in the cytosol. D-Gluconate:NADP+ 5-oxidoreductase (EC 1.1.1.69), encoded by MKAN_RS09485.

superoxide radicals degradation
- 2 H+ + 2 O2- => O2 + H2O2 in the cytosol. Superoxide:superoxide oxidoreductase (EC 1.15.1.1), encoded by sodC [MKAN_RS17170] and sodC [MKAN_RS19300].

superpathway of chorismate metabolism
- H2O + GTP => Formate + H+ + 7,8-Dihydroneopterin 3'-triphosphate in the cytosol. GTP 7,8-8,9-dihydrolase (EC 3.5.4.16), encoded by folE [MKAN_RS01520] and folE [MKAN_RS11855].
- 1-4-Dihydroxy-2-naphthoate + Farnesylfarnesylgeraniol => CO2 + PPi + 2-Demethylmenaquinol 8 in the cytosol. 1,4-dihydroxy-2-naphthoate octaprenyltransferase (EC 2.5.1.74), no gene assigned.

choline-O-sulfate degradation
- H2O + Choline sulfate => Sulfate + H+ + Choline in the cytosol. Choline sulfate sulfohydrolase (EC 3.1.6.6), encoded by MKAN_RS21660.

TCA cycle VII (acetate-producers)
- L-Malate + Ubiquinone-8 => Oxaloacetate + Ubiquinol-8 in the cytosol. FAD-dependent malate dehydrogenase (EC 1.1.5.4, 1.1.99.16), encoded by mqo [MKAN_RS23605].

Dioxin degradation
- NADH + O2 + 2 H+ + SALC => H2O + NAD + CO2 + Catechol in the cytosol. salicylate,NADH:oxygen oxidoreductase (1-hydroxylating, decarboxylating) (EC 1.14.13.1), encoded by MKAN_RS12995 and MKAN_RS03680.

Oxidoreduction of electron transfer metabolites
- NADH [cytosol] + 4.5 H+ [cytosol] + Ubiquinone-8 [cytosol] <=> NAD [cytosol] + 3.5 H+ [extracellular space] + Ubiquinol-8 [cytosol]. NADH dehydrogenase (ubiquinone-8 & 3.5 protons) (EC 1.6.5.3), encoded by MKAN_RS09475 or (nuoN [MKAN_RS21140] and nuoL [MKAN_RS21150] and MKAN_RS28760 and nuoD [MKAN_RS21190] and nuoF [MKAN_RS21180] and MKAN_RS28755 and MKAN_RS21175 and MKAN_RS21160 and MKAN_RS21145 and MKAN_RS21200 and nuoI [MKAN_RS21165] and nuoH [MKAN_RS21170] and MKAN_RS21205 and MKAN_RS21195 and nuoE [MKAN_RS21185] and nuoK [MKAN_RS21155]).

Alanine and Aspartate Metabolism
- H2O + FAD + H+ + D-Alanine <=> NH3 + Pyruvate + FADH2 in the cytosol. D-Amino acid dehydrogenase (EC 1.4.99.1), encoded by MKAN_RS25315.

Lipids
- NADH + H+ + (2E)-Hexadecenoyl-CoA => NAD + Palmitoyl-CoA in the cytosol. acyl-CoA dehydrogenase (hexadecanoyl-CoA), encoded by MKAN_RS09570 and MKAN_RS23800 and MKAN_RS11145 and MKAN_RS21360 and MKAN_RS16100 and MKAN_RS15805 and MKAN_RS15145 and MKAN_RS19020 and MKAN_RS09100 and MKAN_RS08495 and MKAN_RS24120 and MKAN_RS04130 and fadE16 [MKAN_RS17725] and MKAN_RS11480.

Glutathione metabolism
- H2O + GSH <=> L-Glutamate + Cys-Gly in the cytosol. glutathione gamma-glutamylaminopeptidase (EC 2.3.2.2, 3.4.19.13), encoded by MKAN_RS10665 and MKAN_RS10670.
- H2O + Cys-Gly <=> Glycine + L-Cysteine in the cytosol. L-cysteinylglycine dipeptidase (EC 3.4.11.1, 3.4.11.2, 3.4.11.23), encoded by (map [MKAN_RS23435] and map [MKAN_RS18970]) or MKAN_RS02895 or MKAN_RS25280 or pepN [MKAN_RS05255].

heterolactic fermentation
- NAD + 6-Phospho-D-gluconate <=> NADH + CO2 + D-Ribulose5-phosphate in the cytosol. rxn11040 (EC 1.1.1.343, 1.1.1.44), encoded by gnd [MKAN_RS07525] and gndA [MKAN_RS00415].

ATP biosynthesis
- ADP [cytosol] + Phosphate [cytosol] + 4 H+ [extracellular space] <=> H2O [cytosol] + ATP [cytosol] + 3 H+ [cytosol]. F(1)-ATPase (EC 3.6.3.14, 7.1.2.2), encoded by atpD [MKAN_RS06060] and MKAN_RS06095 and MKAN_RS06055 and atpA [MKAN_RS06070] and MKAN_RS06075 and MKAN_RS06065.

adenosylcobalamin biosynthesis II (aerobic)
- S-Adenosyl-L-methionine + UroporphyrinogenIII <=> S-Adenosyl-homocysteine + H+ + Precorrin 1 in the cytosol. S-adenosyl-L-methionine:uroporphyrinogen-III C-methyltransferase (EC 2.1.1.107), encoded by MKAN_RS17650 and cobA [MKAN_RS23630].
- S-Adenosyl-L-methionine + Precorrin 1 <=> S-Adenosyl-homocysteine + Precorrin 2 in the cytosol. S-adenosyl-L-methionine:precorrin-1 C-methyltransferase (EC 2.1.1.107), encoded by MKAN_RS17650 and cobA [MKAN_RS23630].

D-Alanine metabolism
- L-Alanine <=> D-Alanine in the cytosol. alanine racemase (EC 5.1.1.1), encoded by alr [MKAN_RS19260].
- ATP + 2 D-Alanine => ADP + Phosphate + H+ + Ala-Ala in the cytosol. D-AlanineD-Alanine ligase (ADP-forming) (EC 6.3.2.4), no gene assigned.

catechol degradation to beta-ketoadipate
- Muconolactone <=> 3-oxoadipate-enol-lactone in the cytosol. 5-oxo-2,5-dihydrofuran-2-acetate delta3-delat2-isomerase (EC 5.3.3.4), encoded by MKAN_RS16310.

aerobic respiration I (cytochrome c)
- NADH + H+ + Ubiquinone-8 => NAD + Ubiquinol-8 in the cytosol. dihydronicotinamide adenine dinucleotide-coenzyme Q reductase (EC 1.6.5.2, 1.6.5.3, 1.6.5.9), encoded by (MKAN_RS16920 and MKAN_RS08195 and MKAN_RS00265 and MKAN_RS00490) or MKAN_RS11720.
- Succinate + Ubiquinone-8 <=> Fumarate + Ubiquinol-8 in the cytosol. fumarate reductase complex (i.e. FRD, involved in anaerobic respiration, repressed in aerobic respiration) (EC 1.3.5.1, 1.3.99.1), encoded by (sdhA [MKAN_RS19825] and MKAN_RS16015) or (sdhC [MKAN_RS19835] and MKAN_RS19830) or (MKAN_RS19820 and MKAN_RS16010 and sdhA [MKAN_RS19825] and MKAN_RS16015).

Synthesis and degradation of ketone bodies
- HMG-CoA <=> Acetyl-CoA + Acetoacetate in the cytosol. (S)-3-hydroxy-3-methylglutaryl-CoA acetoacetate-lyase (acetyl-CoA-forming) (EC 4.1.3.4), encoded by MKAN_RS21270 and MKAN_RS05375.
- Succinyl-CoA + Acetoacetate <=> Succinate + Acetoacetyl-CoA in the cytosol. succinyl-CoA:acetoacetate CoA-transferase (EC 2.8.3.5), encoded by MKAN_RS05400 or MKAN_RS05405.

acetoin degradation
- NAD + CoA + ACTN <=> NADH + Acetyl-CoA + H+ + Acetaldehyde in the cytosol. acetyl-CoA:acetoin O-acetyltransferase (EC 2.3.1.190), encoded by MKAN_RS00015 and pdhA [MKAN_RS04045] and MKAN_RS04055 and MKAN_RS00020 and MKAN_RS04050.

ophiobolin F biosynthesis
- Isopentenyldiphosphate + Geranylgeranyl diphosphate => PPi + H+ + pendp in the cytosol. geranylgeranyl-diphosphate:isopentenyl-diphosphate transtransferase (EC 2.5.1.81), encoded by grcC1 [MKAN_RS17995].

Tryptophan metabolism
- H2O + N-Formylkynurenine <=> Formate + H+ + L-Kynurenine in the cytosol. N-Formyl-L-kynurenine amidohydrolase (EC 3.5.1.9), encoded by MKAN_RS27260.

enterobacterial common antigen biosynthesis
- UDP-N-acetylglucosamine + Undecaprenylphosphate <=> UMP + Undecaprenyl diphospho N-acetyl-glucosamine in the cytosol. UDP-N-acetyl-D-glucosamine:undecaprenyl-phosphate N-acetyl-D-glucosamine phosphotransferase (EC 2.7.8.33), encoded by rfe [MKAN_RS06100].

Quinone Biosynthesis
- Isopentenyldiphosphate + pendp => PPi + H+ + all-trans-Hexaprenyl diphosphate in the cytosol. PPTT (EC 2.5.1.-, 2.5.1.33), encoded by grcC1 [MKAN_RS17995].

Selenocompound metabolism
- H2O + ATP + Selenide <=> Phosphate + AMP + 2 H+ + Selenophosphate in the cytosol. ATP:selenide, water phosphotransferase (EC 2.7.9.3), encoded by selD [MKAN_RS12575].

L-methionine salvage from L-homocysteine
- Homocysteine + S-Methyl-L-methionine <=> 2 L-Methionine + H+ in the cytosol. S-methylmethionine homocysteine transmethylase (EC 2.1.1.10), encoded by mmuM [MKAN_RS05195].

pyruvate fermentation to hexanol (engineered)
- NADH + H+ + (2E)-Hexenoyl-CoA => NAD + Hexanoyl-CoA in the cytosol. trans-2-hexenoyl-CoA  reductase (NAD+) (EC 1.3.1.44), encoded by MKAN_RS09570 and MKAN_RS23800 and MKAN_RS11145 and MKAN_RS16100 and MKAN_RS21360 and MKAN_RS24120 and MKAN_RS15145 and MKAN_RS09100 and MKAN_RS08495 and MKAN_RS04130 and MKAN_RS15805 and MKAN_RS19020 and fadE16 [MKAN_RS17725] and MKAN_RS11480.

long-chain fatty acid activation
- ATP + CoA + ocdca => PPi + AMP + H+ + strcoa in the cytosol. acyl-coenzyme A ligase (EC 6.2.1.3), encoded by MKAN_RS06785 and MKAN_RS14950 and fadD5 [MKAN_RS15475] and MKAN_RS05560 and MKAN_RS21900 and MKAN_RS25565 and MKAN_RS13085 and MKAN_RS22845 and MKAN_RS14790 and MKAN_RS24695 and MKAN_RS16865 and MKAN_RS24585 and MKAN_RS27745 and MKAN_RS26240 and MKAN_RS23990 and MKAN_RS06850 and MKAN_RS27590 and MKAN_RS15000 and fadD4 [MKAN_RS15790] and fadD6 [MKAN_RS06730] and fadD1 [MKAN_RS27655] and MKAN_RS10550 and MKAN_RS23900 and MKAN_RS08040 and MKAN_RS08140 and MKAN_RS03565 and MKAN_RS05630 and fadD26 [MKAN_RS22950] and MKAN_RS03620 and fadD17 [MKAN_RS11150] and MKAN_RS25675 and fadD12 [MKAN_RS25635] and MKAN_RS19650 and MKAN_RS15865 and fadD3 [MKAN_RS11470] and MKAN_RS21010 and MKAN_RS05410 and MKAN_RS09195 and MKAN_RS03615 and MKAN_RS24715 and MKAN_RS08020 and MKAN_RS09260 and MKAN_RS11185 and fadD2 [MKAN_RS16095] and fadD28 [MKAN_RS22880] and MKAN_RS01000 and car [MKAN_RS24980] and fadD11 [MKAN_RS26430] and MKAN_RS05795 and MKAN_RS20590 and fadD8 [MKAN_RS17945] and MKAN_RS20980 and MKAN_RS02745.
- ATP + CoA + Myristic acid => PPi + AMP + H+ + Myristoyl-CoA in the cytosol. acyl-coenzyme A ligase (EC 6.2.1.3), encoded by MKAN_RS06785 and MKAN_RS14950 and fadD5 [MKAN_RS15475] and MKAN_RS25565 and MKAN_RS05560 and MKAN_RS21900 and MKAN_RS13085 and MKAN_RS22845 and MKAN_RS14790 and MKAN_RS24695 and MKAN_RS16865 and MKAN_RS24585 and MKAN_RS27745 and MKAN_RS26240 and MKAN_RS23990 and MKAN_RS06850 and MKAN_RS27590 and MKAN_RS15000 and fadD4 [MKAN_RS15790] and fadD6 [MKAN_RS06730] and fadD1 [MKAN_RS27655] and MKAN_RS10550 and MKAN_RS08040 and MKAN_RS23900 and MKAN_RS08140 and MKAN_RS03565 and MKAN_RS05630 and fadD26 [MKAN_RS22950] and MKAN_RS03620 and fadD17 [MKAN_RS11150] and MKAN_RS25675 and fadD12 [MKAN_RS25635] and MKAN_RS19650 and MKAN_RS15865 and fadD3 [MKAN_RS11470] and MKAN_RS21010 and MKAN_RS05410 and MKAN_RS09195 and MKAN_RS03615 and MKAN_RS09260 and MKAN_RS24715 and MKAN_RS08020 and MKAN_RS11185 and fadD2 [MKAN_RS16095] and MKAN_RS01000 and fadD28 [MKAN_RS22880] and car [MKAN_RS24980] and fadD11 [MKAN_RS26430] and fadD8 [MKAN_RS17945] and MKAN_RS20590 and MKAN_RS05795 and MKAN_RS20980 and MKAN_RS02745.

L-valine degradation I
- FADH2 + Methacrylyl-CoA => FAD + H+ + Isobutyryl-CoA in the cytosol. isobutyryl-CoA dehydrogenase (EC 1.3.8.-), encoded by MKAN_RS21355.

Valine, leucine, and isoleucine metabolism
- NAD + 3-Hydroxyisobutyrate <=> NADH + H+ + 3-Oxo-2-methylpropanoate in the cytosol. 3-Hydroxy-2-methylpropanoate:NAD+ oxidoreductase (EC 1.1.1.31), encoded by (mmsB [MKAN_RS19015] and MKAN_RS10735) or (MKAN_RS09200 and MKAN_RS07115 and MKAN_RS21850 and MKAN_RS17415).
- NAD + 2-Isopropylmalate => NADH + CO2 + 4MOP in the cytosol. 3-isopropylmalate dehydrogenase, no gene assigned.

Central Metabolism
- CO2 + H+ + Succinyl-CoA + Reducedferredoxin <=> CoA + 2-Oxoglutarate + Oxidizedferredoxin in the cytosol. 2-oxoglutarate synthase (rev) (EC 1.2.7.3), encoded by MKAN_RS05185 or MKAN_RS05180.

Carbon fixation pathways in prokaryotes
- Fumarate + FADH2 => FAD + Succinate + H+ in the cytosol. Succinate:(acceptor) oxidoreductase (EC 1.3.99.1), encoded by sdhC [MKAN_RS19835] or MKAN_RS19830 or (MKAN_RS19820 and MKAN_RS16010 and sdhA [MKAN_RS19825] and MKAN_RS16015).

superpathway of cytosolic glycolysis (plants), pyruvate dehydrogenase and TCA cycle
- NAD + CoA + 2-Oxoglutarate <=> NADH + CO2 + Succinyl-CoA in the cytosol. 2-Oxoglutarate dehydrogenase complex (EC 1.2.1.M9, 1.2.4.2, 1.8.1.4), encoded by MKAN_RS06550 or MKAN_RS06550.

Channel-type facilitator
- H+ [extracellular space] + K+ [cytosol] <=> H+ [cytosol] + K+ [extracellular space]. potassium transport out via proton antiport (EC 2.A.37.-.-), encoded by MKAN_RS27505 and MKAN_RS24275 and MKAN_RS24280.

Carbohydrates and related molecules
- H+ + Tartrate => CO2 + Glycerate in the cytosol. (R,R)-tartrate carboxy-lyase (D-glycerate-forming) (EC 4.1.1.73), encoded by MKAN_RS10925.

trehalose biosynthesis I
- UDP-glucose + D-glucose-6-phosphate <=> UDP + Trehalose 6-phosphate in the cytosol. UDPglucose:D-glucose-6-phosphate 1-alpha-D-glucosyltransferase (EC 2.4.1.15), encoded by MKAN_RS11040.

Nucleotide Metabolism
- AMP + Triphosphate <=> ADP + PPi in the cytosol. adenylate kinase (Inorganic triphosphate), encoded by MKAN_RS18965.

arsenic detoxification (mammals)
- Arsenite [cytosol] <=> Arsenite [extracellular space]. arsenite transporter via uniport, encoded by MKAN_RS11645.

superpathway of histidine, purine, and pyrimidine biosynthesis
- S-Dihydroorotate + Ubiquinone-8 => Orotate + Ubiquinol-8 in the cytosol. (S)-dihydroorotate:quinone oxidoreductase (EC 1.3.3.1, 1.3.5.2), encoded by MKAN_RS02335.

Transport, Outer Membrane Porin
- K+ [extracellular space] <=> K+ [cytosol]. Potassium uptake (EC 1.A.1.-.-), encoded by MKAN_RS21485.

Respiration
- NADP + H+ + Reducedferredoxin <=> NADPH + Oxidizedferredoxin in the cytosol. Ferredoxin:NADP+ oxidoreductase (EC 1.18.1.2), encoded by MKAN_RS09010 and MKAN_RS03730 and MKAN_RS21475.

sedoheptulose bisphosphate bypass
- ATP + Sedoheptulose7-phosphate <=> ADP + H+ + Sedoheptulose 1,7-bisphosphate in the cytosol. ATP:Sedoheptulose 7-phosphate 1-phosphotransferase (EC 2.7.1.11), encoded by MKAN_RS03520 and MKAN_RS22420.

pyruvate fermentation to ethanol II
- Pyruvate + H+ <=> CO2 + Acetaldehyde in the cytosol. pyruvate carboxy-lyase (acetaldehyde-forming) (EC 4.1.1.1), encoded by MKAN_RS09235.

Alternate Carbon
- S-Adenosyl-L-methionine + trans-Aconitate <=> S-Adenosyl-homocysteine + (E)-3-(Methoxycarbonyl)pent-2-enedioate in the cytosol. S-adenosyl-L-methionine:(E)-prop-1-ene-1,2,3-tricarboxylate 2'-O-methyltransferase (EC 2.1.1.144), encoded by MKAN_RS16240.

superpathway of purine nucleotides de novo biosynthesis II
- ATP + Formate + GAR => ADP + Phosphate + H+ + N-Formyl-GAR in the cytosol. glycinamide ribonucleotide transformylase (EC 2.1.2.-), encoded by purT [MKAN_RS16890].

pentose phosphate pathway (oxidative branch) I
- NADP + D-glucose-6-phosphate <=> NADPH + H+ + 6-phospho-D-glucono-1-5-lactone in the cytosol. D-glucose-6-phosphate:NADP+ 1-oxidoreductase (EC 1.1.1.363, 1.1.1.49), encoded by zwf [MKAN_RS25775] and MKAN_RS07530.

Fatty acid activation
- ATP + CoA + octadecenoate => PPi + AMP + Octadecenoyl-CoA in the cytosol. fatty-acid--CoA ligase (octadecenoate), encoded by MKAN_RS06785 and MKAN_RS14950 and MKAN_RS05560 and MKAN_RS25565 and MKAN_RS21900 and fadD5 [MKAN_RS15475] and MKAN_RS13085 and MKAN_RS22845 and MKAN_RS14790 and MKAN_RS24695 and MKAN_RS16865 and MKAN_RS23990 and MKAN_RS24585 and MKAN_RS27745 and MKAN_RS26240 and MKAN_RS06850 and MKAN_RS27590 and MKAN_RS15000 and fadD6 [MKAN_RS06730] and fadD4 [MKAN_RS15790] and fadD1 [MKAN_RS27655] and MKAN_RS10550 and MKAN_RS23900 and MKAN_RS08040 and MKAN_RS08140 and MKAN_RS03565 and MKAN_RS05630 and fadD26 [MKAN_RS22950] and MKAN_RS03620 and fadD17 [MKAN_RS11150] and MKAN_RS25675 and fadD12 [MKAN_RS25635] and MKAN_RS19650 and MKAN_RS15865 and MKAN_RS21010 and fadD3 [MKAN_RS11470] and MKAN_RS05410 and MKAN_RS09195 and MKAN_RS03615 and MKAN_RS09260 and MKAN_RS24715 and MKAN_RS08020 and MKAN_RS11185 and fadD28 [MKAN_RS22880] and MKAN_RS01000 and fadD2 [MKAN_RS16095] and car [MKAN_RS24980] and fadD11 [MKAN_RS26430] and MKAN_RS05795 and MKAN_RS20590 and fadD8 [MKAN_RS17945] and MKAN_RS20980 and MKAN_RS02745.

poly(ribitol phosphate) wall teichoic acid biosynthesis I (B. subtilis)
- UDP-N-acetyl-D-mannosamine + Undecaprenyl diphospho N-acetyl-glucosamine => UDP + N-Acetyl-beta-D-mannosaminyl-1,4-N-acetyl-D- glucosaminyldiphosphoundecaprenol in the cytosol. UDP-N-acetyl-D-mannosamine:N-acetyl-beta-D-glucosaminyldiphosphoundecaprenol beta-1,4-N-acetylmannosaminyltransferase (EC 2.4.1.187), no gene assigned.

Fatty acid synthesis
- 15 NADPH + Acetyl-CoA + 22 H+ + 8 Malonyl-CoA => 7 H2O + 15 NADP + 9 CoA + 8 CO2 + octadecenoate in the cytosol. b-ketoacyl synthetase (n-C18:1), no gene assigned.

L-lysine biosynthesis I
- Pyruvate + L-Aspartate4-semialdehyde => 2 H2O + H+ + Dihydrodipicolinate in the cytosol. L-Aspartate-4-semialdehyde hydro-lyase (adding pyruvate and cyclizing) (EC 4.2.1.52), no gene assigned.

Threonine and Lysine Metabolism
- NADPH + NH3 + 2 H+ + tetrahydrodipicolinate => NADP + meso-2,6-Diaminopimelate in the cytosol. diaminopimelate dehydrogenase, no gene assigned.